One subsystem of filtered-Reactions.tbl (DriesClose/Validation-PaRMMoSaHN), a genome-scale metabolic model of an organism or community that the file does not name: 3 reactions and 1 gene.

reaction | equation | compartment | EC | gene rule | PMID
L-Leucine:2-oxoglutarate aminotransferase | 2-Oxoglutarate + L-Leucine ⇌ L-Glutamate + 4MOP | cytosol | 2.6.1.42 | EABAIN_06920 | -
L-Valine:2-oxoglutarate aminotransferase | 2-Oxoglutarate + L-Valine ⇌ L-Glutamate + 3-Methyl-2-oxobutanoate | cytosol | 2.6.1.42 | EABAIN_06920 | -
L-Isoleucine:2-oxoglutarate aminotransferase | 2-Oxoglutarate + L-Isoleucine ⇌ L-Glutamate + 3MOP | cytosol | 2.6.1.42 | EABAIN_06920 | -

Subsystem: L-alanine biosynthesis I